Lactobacillus plantarum subsp. plantarum P-8 (Tjmoutinho/Lactobacillus): Primary bile acid biosynthesis
Organism: Lactiplantibacillus plantarum subsp. plantarum
6 reactions and 4 genes.
The model file names no subsystems; reactions are grouped by the subsystem or pathway that their identifiers have in BiGG, VMH, KEGG or MetaCyc, so a group may be only a fragment of its pathway.

1. chenodeoxycholoyltaurine amidohydrolase, EC 3.5.1.24, 3.5.1.74
   H2O + Taurochenodeoxycholate ⇌ Taurine + Chenodiol  (cytosol)
   Genes: 767468__SBML_DOT0SBML_DOT__peg_._1564

2. Taurocholate amidohydrolase, EC 3.5.1.24
   H2O + Taurocholate ⇌ Taurine + Cholate  (cytosol)
   Genes: 767468__SBML_DOT0SBML_DOT__peg_._1564

3. Glycocholate amidohydrolase, EC 3.5.1.24
   H2O + Glycocholate ⇌ Glycine + Cholate  (cytosol)
   Genes: 767468__SBML_DOT0SBML_DOT__peg_._1564

4. Glycochenodeoxycholate amidohydrolase, EC 3.5.1.24
   H2O + Glycochenodeoxycholate ⇌ Glycine + Chenodiol  (cytosol)
   Genes: 767468__SBML_DOT0SBML_DOT__peg_._1564

5. 3alpha,7alpha,12alpha-trihydroxy-5beta-cholanoyl-CoA:propanoyl-CoA C-acyltransferase, EC 2.3.1.176
   Propionyl-CoA + Choloyl-CoA ⇌ CoA + 3alpha,7alpha,12alpha-Trihydroxy-5beta-24-oxocholestanoyl-CoA  (cytosol)
   Genes: 767468__SBML_DOT0SBML_DOT__peg_._1519 or 767468__SBML_DOT0SBML_DOT__peg_._2262 or 767468__SBML_DOT0SBML_DOT__peg_._2345

6. Propanoyl-CoA:acetyl-CoA C-acyltransferase, EC 2.3.1.176
   Propionyl-CoA + Chenodeoxycholoyl-CoA ⇌ CoA + 3alpha,7alpha-Dihydroxy-5beta-24-oxocholestanoyl-CoA  (cytosol)
   Genes: 767468__SBML_DOT0SBML_DOT__peg_._1519 or 767468__SBML_DOT0SBML_DOT__peg_._2262 or 767468__SBML_DOT0SBML_DOT__peg_._2345

Genes: 767468__SBML_DOT0SBML_DOT__peg_._1564, 767468__SBML_DOT0SBML_DOT__peg_._1519, 767468__SBML_DOT0SBML_DOT__peg_._2262, 767468__SBML_DOT0SBML_DOT__peg_._2345